Fatty Acid Degradation in Corynebacterium pseudotuberculosis
Subsystem of 1719.86 (emmamglass/PATHGENN), a genome-scale metabolic model of Corynebacterium pseudotuberculosis. It holds 7 reactions and 9 genes.
The model file names no subsystems; reactions are grouped by the subsystem or pathway that their identifiers have in BiGG, VMH, KEGG or MetaCyc, so a group may be only a fragment of its pathway.
Identifiers like nzo:SAMEA4504057_0298 are KEGG genes, often of other species, which seem to stand in for this genome's matching genes.

1. primary_alcohol:NAD+ oxidoreductase, EC 1.1.1.1, 1.1.1.71
   1-Alcohol + NAD <-> RCHO + NADH + H+  (cytosol)
   Genes: nzo:SAMEA4504057_0298 or cpl:Cp3995_1944

2. Butanoyl-CoA:oxygen 2-oxidoreductase, EC 1.3.3.6, 1.3.8.1, 1.3.99.-
   FAD + Butyryl-CoA <-> Crotonyl-CoA + FADH2  (cytosol)
   Genes: fnu:FN1424 or boz:DBV39_08730

3. Probable Enoyl-Coa Hydratase/Isomerase, EC 4.2.1.-, 4.2.1.17, 4.2.1.55
   H2O + Crotonyl-CoA <-> (S)-3-Hydroxybutyryl-CoA  (cytosol)
   Genes: dex:HWD60_13890 or cpl:Cp3995_0621 or cpse:CPTA_01241 or cpk:CP1002_09665

4. Long-Chain-3-Hydroxyacyl-Coa Dehydrogenase, EC 1.1.1.211, 1.1.1.35
   NAD + (S)-3-Hydroxybutyryl-CoA <-> Acetoacetyl-CoA + NADH + H+  (cytosol)
   Genes: cbw:RR42_s3042

5. Lauroyl-CoA:(acceptor) 2,3-oxidoreductase, EC 1.3.3.6, 1.3.99.-, 1.3.99.13
   FADH2 + (2E)-Dodecenoyl-CoA -> Lauroyl-CoA + FAD  (cytosol)
   Genes: boz:DBV39_08730

6. Octanoyl-CoA:oxygen 2-oxidoreductase, EC 1.3.3.6, 1.3.99.-, 1.3.99.13
   FADH2 + (2E)-Octenoyl-CoA -> Octanoyl-CoA + FAD  (cytosol)
   Genes: boz:DBV39_08730

7. Decanoyl-CoA:(acceptor) 2,3-oxidoreductase, EC 1.3.3.6, 1.3.99.-, 1.3.99.13
   FADH2 + (2E)-Decenoyl-CoA -> Decanoyl-CoA + FAD  (cytosol)
   Genes: boz:DBV39_08730